Drug metabolism - other enzymes in Bordetella bronchiseptica (strain ATCC BAA-588 / NCTC 13252 / RB50)
Subsystem of Path2Models BMID000000141577, a genome-scale metabolic model of Bordetella bronchiseptica (strain ATCC BAA-588 / NCTC 13252 / RB50). It holds 1 reaction and 1 gene.
The model assigns no subsystems; reactions are grouped by the KEGG pathway of their KEGG reaction, so a group may be only a fragment of its pathway. Arrows are two-way because the pipeline did not curate directions.

reaction | equation | compartment | EC | gene rule | PMID
S-Adenosyl-L-methionine:thiopurine S-methyltransferase | H(+) + 6-methylthiopurine + S-adenosyl-L-homocysteine <=> purine-6-thiol + S-adenosyl-L-methionine | intracellular | 2.1.1.67 | MetaCyc_BB1557_MONOMER | -